Histidine metabolism in an organism or community that the file does not name
Subsystem of iAF1260_mutant_delta_f6p_c (SergioPachonDotor/OptKnock-Threonine_Prod), a genome-scale metabolic model of an organism or community that the file does not name. It holds 10 reactions.
The model file names no subsystems; reactions are grouped by the subsystem or pathway that their identifiers have in BiGG, VMH, KEGG or MetaCyc, so a group may be only a fragment of its pathway.

- ATP + Alpha-D-Ribose 5-phosphate ⇌ AMP + H+ + 5-Phospho-alpha-D-ribose 1-diphosphate in the cytosol. Phosphoribosylpyrophosphate synthetase (EC 2.7.6.1), no gene assigned.
- ATP + 5-Phospho-alpha-D-ribose 1-diphosphate → Diphosphate + 1-(5-Phosphoribosyl)-ATP in the cytosol. ATP phosphoribosyltransferase (EC 2.4.2.17), no gene assigned.
- H2O + 1-(5-Phosphoribosyl)-ATP → H+ + Diphosphate + 1-(5-Phosphoribosyl)-AMP in the cytosol. Phosphoribosyl-ATP pyrophosphatase (EC 3.6.1.31), no gene assigned.
- H2O + 1-(5-Phosphoribosyl)-AMP → 1-(5-Phosphoribosyl)-5-[(5-phosphoribosylamino)methylideneamino]imidazole-4-carboxamide in the cytosol. Phosphoribosyl-AMP cyclohydrolase (EC 3.5.4.19), no gene assigned.
- 1-(5-Phosphoribosyl)-5-[(5-phosphoribosylamino)methylideneamino]imidazole-4-carboxamide ⇌ 5-[(5-phospho-1-deoxyribulos-1-ylamino)methylideneamino]-1-(5-phosphoribosyl)imidazole-4-carboxamide in the cytosol. 1-(5-phosphoribosyl)-5-[(5-phosphoribosylamino)methylideneamino)imidazole-4-carboxamide isomerase (EC 5.3.1.16), no gene assigned.
- L-Glutamine + 5-[(5-phospho-1-deoxyribulos-1-ylamino)methylideneamino]-1-(5-phosphoribosyl)imidazole-4-carboxamide → 5-Amino-1-(5-Phospho-D-ribosyl)imidazole-4-carboxamide + D-erythro-1-(Imidazol-4-yl)glycerol 3-phosphate + L-Glutamate + H+ in the cytosol. Imidazole-glycerol-3-phosphate synthase (EC 2.4.2.-, 4.1.3.-, 4.3.2.), no gene assigned.
- D-erythro-1-(Imidazol-4-yl)glycerol 3-phosphate → H2O + 3-(Imidazol-4-yl)-2-oxopropyl phosphate in the cytosol. Imidazoleglycerol-phosphate dehydratase (EC 4.2.1.19), no gene assigned.
- L-Glutamate + 3-(Imidazol-4-yl)-2-oxopropyl phosphate → 2-Oxoglutarate + L-Histidinol phosphate in the cytosol. Histidinol-phosphate transaminase (EC 2.6.1.9), no gene assigned.
- H2O + L-Histidinol phosphate → L-Histidinol + Phosphate in the cytosol. Histidinol-phosphatase (EC 3.1.3.15), no gene assigned.
- H2O + L-Histidinol + 2 NAD+ → 3 H+ + L-Histidine + 2 NADH in the cytosol. Histidinol dehydrogenase (EC 1.1.1.23), no gene assigned.